One subsystem of output_orthofinder_from_HS (PaulineGHG/aucomana), a genome-scale metabolic model of an organism or community that the file does not name: 7 reactions and 11 genes.

- (S)-malate <-> H2O + fumarate in the cytosol. fumarate hydratase, encoded by (EC042_1779) or (EC042_4487) or (EC042_1780).
- an electron-transfer quinone + succinate <-> an electron-transfer quinol + fumarate in the cytosol. fumarate reductase, iron-sulfur protein, encoded by (EC042_4629) or (EC042_4630) or (EC042_0742).
- an electron-transfer quinone + (S)-malate <-> an electron-transfer quinol + oxaloacetate in the cytosol. malate dehydrogenase (acceptor), encoded by EC042_2451.
- acetyl-CoA + H2O + oxaloacetate -> citrate + coenzyme A + H+ in the cytosol. citrate (Si)-synthase, encoded by EC042_0737.
- citrate <-> cis-aconitate + H2O in the cytosol. aconitate hydratase 1, encoded by (EC042_0117) or (EC042_1401).
- cis-aconitate + H2O <-> D-threo-isocitrate in the cytosol. cis-aconitate hydratase, encoded by (EC042_0117) or (EC042_1401).
- D-threo-isocitrate + NADP+ <-> 2-oxoglutarate + CO2 + NADPH in the cytosol. isocitrate dehydrogenase, NADP-dependent, encoded by EC042_1207.

Subsystem: TCA cycle VII (acetate-producers)